One subsystem of 566551.12 (emmamglass/ProbioticsAndWomensHealth), a genome-scale metabolic model of Cedecea davisae DSM 4568: 40 reactions and 60 genes.
The model file names no subsystems; reactions are grouped by the subsystem or pathway that their identifiers have in BiGG, VMH, KEGG or MetaCyc, so a group may be only a fragment of its pathway.
Gene identifiers with a prefix, such as lagg:B0E33_10030, appear to be sequence matches in KEGG and can belong to other species.

1. 4-Guanidinobutanamide amidohydrolase, EC 3.5.1.4
   4-Guanidinobutanamide + H2O → 4-Guanidinobutanoate + NH3  (cytosol)
   Genes: lagg:B0E33_10030 or lxl:KDY119_03100

2. Creatinine iminohydrolase, EC 3.5.4.1, 3.5.4.21
   Creatinine + H2O + H+ ⇌ N-Methylhydantoin + NH3  (cytosol)
   Genes: cnt:JT31_14050 or sfa:Sfla_2548 or htq:FRZ44_21780

3. Succinyl-Coa:L-Arginine N2-Succinyltransferase, EC 2.3.1.109
   L-Arginine + Succinyl-CoA → N2-Succinyl-L-arginine + CoA + H+  (cytosol)
   Genes: cnt:JT31_03720

4. N2-Succinyl-L-Arginine Iminohydrolase (Decarboxylating), EC 2.6.1.69, 3.5.3.23
   2 H2O + 2 H+ + N2-Succinyl-L-arginine → N2-Succinyl-L-ornithine + CO2 + 2 NH3  (cytosol)
   Genes: cnt:JT31_03710

5. N2-Succinyl-L-Ornithine:2-Oxoglutarate 5-Aminotransferase, EC 2.6.1.13, 2.6.1.81
   2-Oxoglutarate + N2-Succinyl-L-ornithine ⇌ L-Glutamate + N-Succinyl-L-glutamate 5-semialdehyde  (cytosol)
   Genes: cen:LH86_13695

6. Amino-Acid N-Acetyltransferase, EC 2.3.1.1
   Acetyl-CoA + L-Glutamate → N-Acetyl-L-glutamate + CoA + H+  (cytosol)
   Genes: clap:NCTC11466_00692 or nth:Nther_2394 or dsy:DSY1415 or cpeg:CPELA_01520 or sun:SUN_1222 or hco:LOKO_00535 or vas:GT360_16340 or spri:SPRI_3396 or lez:GLE_4011

7. ACETYLGLUTKIN-RXN, EC 2.7.2.8
   ATP + N-Acetyl-L-glutamate ⇌ ADP + n-acetylglutamyl-phosphate  (cytosol)
   Genes: clap:NCTC11466_04478

8. N-Acetyl-G-Glutamyl-Phosphate Reductase, Irreversible, Mitochondrial, EC 1.2.1.38
   n-acetylglutamyl-phosphate + NADPH + H+ ⇌ NADP + Phosphate + 2-Acetamido-5-oxopentanoate  (cytosol)
   Genes: kmi:VW41_00500

9. 2-N-acetyl-L-ornithine:2-oxoglutarate 5-aminotransferase, EC 2.6.1.11
   2-Oxoglutarate + N-Acetylornithine ⇌ 2-Acetamido-5-oxopentanoate + L-Glutamate  (cytosol)
   Genes: clap:NCTC11466_00199

10. L-erythro-4-Hydroxyglutamate:2-oxoglutarate aminotransferase, EC 2.6.1.1, 2.6.1.23
   (2S,4R)-2-amino-4-hydroxypentanedioate + 2-Oxoglutarate ⇌ (2R)-2-hydroxy-4-oxopentanedioate + L-Glutamate  (cytosol)
   Genes: hat:RC74_07005 or kmi:VW41_07290

11. putrescine:2-oxoglutarate aminotransferase, EC 2.6.1.29, 2.6.1.82
   2-Oxoglutarate + Putrescine ⇌ L-Glutamate + 4-Aminobutanal  (cytosol)
   Genes: cnt:JT31_09735

12. glutamate putrescine ligase, EC 6.3.1.11
   ATP + L-Glutamate + Putrescine → gamma-L-Glutamylputrescine + ADP + Phosphate + H+  (cytosol)
   Genes: cem:LH23_12125

13. rxn05124, EC 1.4.3.-, 1.4.3.M3
   gamma-L-Glutamylputrescine + H2O + O2 → gamma-glutamyl-gamma-butyraldehyde + NH3 + H2O2  (cytosol)
   Genes: bac:BamMC406_5161

14. N-Succinyl-L-Glutamate Amidohydrolase, EC 3.5.1.96
   H2O + N-Succinyl-L-glutamate ⇌ L-Glutamate + Succinate  (cytosol)
   Genes: clap:NCTC11466_02668

15. ATP-L-glutamate 5-phosphotransferase, EC 2.7.2.11
   ATP + L-Glutamate ⇌ ADP + L-Glutamyl 5-phosphate  (cytosol)
   Genes: cen:LH86_09685

16. Glutamate-5-Semialdehyde Dehydrogenase, Glyoxysome, EC 1.2.1.41
   L-Glutamyl 5-phosphate + NADPH + H+ → L-Glutamate5-semialdehyde + NADP + Phosphate  (cytosol)
   Genes: cnt:JT31_08080

17. L-Glutamate 5-semialdehyde:NAD+ oxidoreductase, EC 1.2.1.88, 1.5.1.12
   H2O + NAD + L-Glutamate5-semialdehyde ⇌ NADH + L-Glutamate + 2 H+  (cytosol)
   Genes: cnt:JT31_04715

18. 1-pyrroline dehydrogenase, EC 1.2.1.-, 1.2.1.19, 1.2.1.3
   NAD + 4-Aminobutanal + H2O ⇌ NADH + GABA + 2 H+  (cytosol)
   Genes: cem:LH23_16705 or cem:LH23_16295

19. 4-Aminobutyraldehyde:NAD+ oxidoreductase, EC 1.2.1.3
   H2O + NADP + 4-Aminobutanal ⇌ NADPH + 2 H+ + GABA  (cytosol)
   Genes: cem:LH23_16295

20. N-Succinyl-L-Glutamate 5-Semialdehyde:Nad+ Oxidoreductase, EC 1.2.1.-, 1.2.1.71
   N-Succinyl-L-glutamate 5-semialdehyde + H2O + NAD ⇌ N-Succinyl-L-glutamate + NADH + 2 H+  (cytosol)
   Genes: cnt:JT31_03715

21. N-acetyl-L-citrulline amidohydrolase, EC 3.5.1.16
   N-Acetyl-L-citrulline + H2O ⇌ Acetate + Citrulline  (cytosol)
   Genes: cnt:JT31_11880

22. 2-N-acetyl-L-ornithine amidohydrolase, EC 3.5.1.14, 3.5.1.16
   N-Acetylornithine + H2O ⇌ Acetate + Ornithine  (cytosol)
   Genes: cnt:JT31_11880

23. Carbamoyl-phosphate:L-ornithine carbamoyltransferase, EC 2.1.3.3
   Ornithine + Carbamoylphosphate → Citrulline + Phosphate + H+  (cytosol)
   Genes: cem:LH23_02615 or cnt:JT31_15065

24. Ornithine Decarboxylase, EC 4.1.1.17
   Ornithine + H+ → CO2 + Putrescine  (cytosol)
   Genes: cnt:JT31_06320 or clap:NCTC11466_00576 or nsh:GXM_10276

25. Acetyl-Coa:Putrescine N-Acetyltransferase, EC 2.3.1.57
   Acetyl-CoA + Putrescine → N-Acetylputrescine + CoA + H+  (cytosol)
   Genes: hdl:HALDL1_16270 or bcu:BCAH820_C0002 or sje:AAV35_000985 or nac:AQV86_03820 or cem:LH23_16235

26. L-Ornithine Ammonia-Lyase (Cyclizing; L-Proline-Forming), EC 4.3.1.12
   Ornithine → L-Proline + NH3  (cytosol)
   Genes: cnt:JT31_00760 or car:cauri_1343

27. Proline Racemase, EC 5.1.1.4
   L-Proline → D-Proline  (cytosol)
   Genes: hdi:HDIA_0807 or apra:G3A50_21160

28. 1-pyrroline-5-carboxylate reductase, EC 1.5.1.2
   NADP + L-Proline ⇌ 1-Pyrroline-5-carboxylate + NADPH + 2 H+  (cytosol)
   Genes: kmi:VW41_04590 or aka:TKWG_11425 or fpla:A4U99_07255

29. 1-pyrroline-5-carboxylate reductase, EC 1.5.1.2
   NAD + L-Proline ⇌ NADH + 2 H+ + 1-Pyrroline-5-carboxylate  (cytosol)
   Genes: kmi:VW41_04590 or aka:TKWG_11425 or fpla:A4U99_07255

30. ARGDC, EC 4.1.1.19
   L-Arginine + H+ ⇌ Agmatine + CO2  (cytosol)
   Genes: clap:NCTC11466_00598

31. AGMATINE-DEIMINASE-RXN, EC 3.5.3.12
   H2O + Agmatine → N-Carbamoylputrescine + NH3  (cytosol)
   Genes: cnt:JT31_13065

32. Agmatinase, EC 3.5.3.11
   H2O + Agmatine → Urea + Putrescine  (cytosol)
   Genes: kmi:VW41_20055

33. Urea:carbon-dioxide ligase (ADP-forming), EC 6.3.4.6
   Urea + ATP + H2CO3 ⇌ ADP + Phosphate + H+ + Allophanate  (cytosol)
   Genes: cnt:JT31_01500

34. Urea-1-carboxylate amidohydrolase, EC 3.5.1.54
   Allophanate + H2O + 3 H+ → 2 CO2 + 2 NH3  (cytosol)
   Genes: clap:NCTC11466_02329 or acb:A1S_1269 or ndp:E2C04_14660 or rle:pRL100433

35. HPROa, EC 1.5.1.2
   trans-4-Hydroxy-L-proline + NAD ⇌ 3-Hydroxy-L-1-pyrroline-5-carboxylate + NADH + 2 H+  (cytosol)
   Genes: kmi:VW41_04590 or aka:TKWG_11425 or fpla:A4U99_07255

36. L-hydroxyproline dehydrogenase (NADP), EC 1.5.1.2
   NADP + trans-4-Hydroxy-L-proline ⇌ NADPH + 2 H+ + 3-Hydroxy-L-1-pyrroline-5-carboxylate  (cytosol)
   Genes: kmi:VW41_04590 or aka:TKWG_11425 or fpla:A4U99_07255

37. ARGININE-DEIMINASE-RXN, EC 3.5.3.6
   H2O + L-Arginine → NH3 + Citrulline  (cytosol)
   Genes: cnt:JT31_15075

38. N4-Acetylaminobutanal:NAD+ oxidoreductase, EC 1.2.1.3
   N4-Acetylaminobutanal + H2O + NAD ⇌ 4-Acetamidobutanoate + NADH + 2 H+  (cytosol)
   Genes: cem:LH23_16295

39. L-erythro-4-Hydroxyglutamate:NAD+ oxidoreductase, EC 1.5.1.12, 1.5.99.8
   4-Hydroxy-L-glutamate + NADH + 2 H+ ⇌ L-4-Hydroxyglutamatesemialdehyde + H2O + NAD  (cytosol)
   Genes: cnt:JT31_04715

40. Spermidine Dehydrogenase, EC 1.5.3.14, 1.5.99.6
   H2O + O2 + Spermidine → H2O2 + 4-Aminobutanal + 1,3-Propanediamine  (cytosol)
   Genes: cem:LH23_22070

Genes: hdl:HALDL1_16270, bcu:BCAH820_C0002, sje:AAV35_000985, nac:AQV86_03820, cem:LH23_16235, cem:LH23_16705, cem:LH23_16295, hdi:HDIA_0807, apra:G3A50_21160, cnt:JT31_03715, lagg:B0E33_10030, lxl:KDY119_03100, cnt:JT31_14050, sfa:Sfla_2548, htq:FRZ44_21780, clap:NCTC11466_00692, nth:Nther_2394, dsy:DSY1415, cpeg:CPELA_01520, sun:SUN_1222, hco:LOKO_00535, vas:GT360_16340, spri:SPRI_3396, lez:GLE_4011, cem:LH23_02615, cnt:JT31_15065, clap:NCTC11466_02329, acb:A1S_1269, ndp:E2C04_14660, rle:pRL100433, cnt:JT31_03720, cnt:JT31_11880, clap:NCTC11466_00199, clap:NCTC11466_00598, cnt:JT31_01500, cnt:JT31_03710, cnt:JT31_08080, cnt:JT31_06320, clap:NCTC11466_00576, nsh:GXM_10276, cnt:JT31_00760, car:cauri_1343, hat:RC74_07005, kmi:VW41_07290, cnt:JT31_13065, kmi:VW41_00500, kmi:VW41_04590, aka:TKWG_11425, fpla:A4U99_07255, cnt:JT31_09735, cnt:JT31_15075, bac:BamMC406_5161, cem:LH23_12125, clap:NCTC11466_02668, cen:LH86_09685, cen:LH86_13695, kmi:VW41_20055, cnt:JT31_04715, clap:NCTC11466_04478, cem:LH23_22070

Subsystem: Arginine and proline metabolism